A KEGG organism pathway
Organism: Nocardia arthritidis (Prokaryotes > Bacteria > Actinomycetota > Nocardia)
Derived from the reference map by orthology, which does not show that the pathway is active here.
Only part of this genome's gene assignments is listed here.

[Reaction sequence 1 (genes listed for only part of it)]
1) CO2 + D-Ribulose 1,5-bisphosphate => 3-Phospho-D-glycerate. D-Ribulose 1,5-bisphosphate + CO2 + H2O <=> 2 3-Phospho-D-glycerate (R00024, EC 4.1.1.39). Catalysed by ribulose-bisphosphate carboxylase large chain: F5544_21830; ribulose-bisphosphate carboxylase small chain: F5544_21835.
2) 3-Phospho-D-glycerate <=> 3-Phospho-D-glyceroyl phosphate. ATP + 3-Phospho-D-glycerate <=> ADP + 3-Phospho-D-glyceroyl phosphate (R01512, EC 2.7.2.3). Catalysed by phosphoglycerate kinase: pgk (F5544_27705).
3) 3-Phospho-D-glyceroyl phosphate <=> D-Glyceraldehyde 3-phosphate. D-Glyceraldehyde 3-phosphate + Orthophosphate + NAD+ <=> 3-Phospho-D-glyceroyl phosphate + NADH + H+ (R01061, EC 1.2.1.12). Catalysed by glyceraldehyde 3-phosphate dehydrogenase (phosphorylating): gap (F5544_19085), gap (F5544_27710).
4) D-Glyceraldehyde 3-phosphate <=> Glycerone phosphate (R01015, EC 5.3.1.1). Catalysed by triosephosphate isomerase (TIM): F5544_27700.
5) D-Glyceraldehyde 3-phosphate + Glycerone phosphate <=> D-Fructose 1,6-bisphosphate. D-Fructose 1,6-bisphosphate <=> Glycerone phosphate + D-Glyceraldehyde 3-phosphate (R01068, EC 4.1.2.13). Catalysed by fructose-bisphosphate aldolase, class II: F5544_41815, fbaA (F5544_42730).
6) D-Fructose 1,6-bisphosphate => D-Fructose 6-phosphate. D-Fructose 1,6-bisphosphate + H2O <=> D-Fructose 6-phosphate + Orthophosphate (R00762, EC 3.1.3.11). Catalysed by fructose-1,6-bisphosphatase II: glpX (F5544_38330).
7) D-Fructose 6-phosphate + D-Glyceraldehyde 3-phosphate <=> D-Erythrose 4-phosphate + D-Xylulose 5-phosphate (R01067, EC 2.2.1.1). Catalysed by transketolase: F5544_27585.
8) D-Erythrose 4-phosphate + Glycerone phosphate => Sedoheptulose 1,7-bisphosphate. Sedoheptulose 1,7-bisphosphate <=> Glycerone phosphate + D-Erythrose 4-phosphate (R01829, EC 4.1.2.13). Catalysed by fructose-bisphosphate aldolase, class II: F5544_41815, fbaA.
9) From the product of step 7: D-Erythrose 4-phosphate + D-Fructose 6-phosphate <=> Sedoheptulose 7-phosphate + D-Glyceraldehyde 3-phosphate. Sedoheptulose 7-phosphate + D-Glyceraldehyde 3-phosphate <=> D-Erythrose 4-phosphate + D-Fructose 6-phosphate (R08575, EC 2.2.1.2). Catalysed by transaldolase: tal (F5544_27590), F5544_30070.
10) From the product of step 8: Sedoheptulose 1,7-bisphosphate => Sedoheptulose 7-phosphate. Reaction R01845.
11) Sedoheptulose 7-phosphate + D-Glyceraldehyde 3-phosphate <=> D-Ribose 5-phosphate + D-Xylulose 5-phosphate (R01641, EC 2.2.1.1). Catalysed by transketolase: F5544_27585.
12) D-Ribose 5-phosphate <=> D-Ribulose 5-phosphate (R01056, EC 5.3.1.6). Catalysed by ribose 5-phosphate isomerase B: F5544_11345, F5544_42550.
13) From the product of step 11: D-Xylulose 5-phosphate <=> D-Ribulose 5-phosphate. D-Ribulose 5-phosphate <=> D-Xylulose 5-phosphate (R01529, EC 5.1.3.1). Catalysed by ribulose-phosphate 3-epimerase: rpe (F5544_27780).
14) D-Ribulose 5-phosphate => D-Ribulose 1,5-bisphosphate. ATP + D-Ribulose 5-phosphate <=> ADP + D-Ribulose 1,5-bisphosphate (R01523, EC 2.7.1.19). Catalysed by phosphoribulokinase: F5544_21850.

[Reaction sequence 2]
1) beta-D-Glucose 6-phosphate => D-Glucono-1,5-lactone 6-phosphate. beta-D-Glucose 6-phosphate + NADP+ <=> D-Glucono-1,5-lactone 6-phosphate + NADPH + H+ (R02736, EC 1.1.1.363, 1.1.1.49). Catalysed by glucose-6-phosphate 1-dehydrogenase: F5544_27595. Alternatively: beta-D-Glucose 6-phosphate + NAD+ <=> D-Glucono-1,5-lactone 6-phosphate + NADH + H+ (R10907, EC 1.1.1.363). Catalysed by glucose-6-phosphate 1-dehydrogenase: F5544_27595.
2) D-Glucono-1,5-lactone 6-phosphate => 6-Phospho-D-gluconate. D-Glucono-1,5-lactone 6-phosphate + H2O <=> 6-Phospho-D-gluconate (R02035, EC 3.1.1.31). Catalysed by 6-phosphogluconolactonase: pgl (F5544_27605); 6-phosphogluconolactonase: F5544_18960, F5544_24495, F5544_25290.
3) 6-Phospho-D-gluconate => D-Ribulose 5-phosphate. 6-Phospho-D-gluconate + NADP+ <=> D-Ribulose 5-phosphate + CO2 + NADPH + H+ (R01528, EC 1.1.1.44). Catalysed by 6-phosphogluconate dehydrogenase: gnd (F5544_44030). Alternatively: 6-Phospho-D-gluconate + NAD+ <=> D-Ribulose 5-phosphate + CO2 + NADH + H+ (R10221, EC 1.1.1.343). Catalysed by 6-phosphogluconate dehydrogenase: gnd.
4) D-Ribulose 5-phosphate <=> D-Xylulose 5-phosphate. Reaction R01529 (rpe), as in step 13 of reaction sequence 1.
5) From the product of step 3: D-Ribulose 5-phosphate <=> D-Ribose 5-phosphate. Reaction R01056 (F5544_11345, F5544_42550), as in step 12 of reaction sequence 1.
6) D-Ribose 5-phosphate + D-Xylulose 5-phosphate <=> Sedoheptulose 7-phosphate + D-Glyceraldehyde 3-phosphate. Reaction R01641 (F5544_27585), as in step 11 of reaction sequence 1.
7) Sedoheptulose 7-phosphate + D-Glyceraldehyde 3-phosphate <=> D-Erythrose 4-phosphate + D-Fructose 6-phosphate. Reaction R08575 (tal, F5544_30070), as in step 9 of reaction sequence 1.
8) D-Erythrose 4-phosphate + D-Xylulose 5-phosphate <=> D-Fructose 6-phosphate + D-Glyceraldehyde 3-phosphate. Reaction R01067 (F5544_27585), as in step 7 of reaction sequence 1.
9) D-Fructose 6-phosphate <=> alpha-D-Glucose 6-phosphate. alpha-D-Glucose 6-phosphate <=> D-Fructose 6-phosphate (R13199, EC 5.3.1.9). Catalysed by glucose-6-phosphate isomerase: F5544_40240.
10) alpha-D-Glucose 6-phosphate <=> beta-D-Glucose 6-phosphate (R02739, EC 5.3.1.9). Catalysed by glucose-6-phosphate isomerase: F5544_40240.

[Reaction sequence 3]
1) alpha-D-Glucose => alpha-D-Glucose 6-phosphate. ATP + alpha-D-Glucose <=> ADP + alpha-D-Glucose 6-phosphate (R01786, EC 2.7.1.2). Catalysed by glucokinase: F5544_14995, F5544_41455, F5544_41800. Alternatively: Polyphosphate + alpha-D-Glucose <=> Polyphosphate + alpha-D-Glucose 6-phosphate (R02189, EC 2.7.1.63). Catalysed by polyphosphate glucokinase: F5544_29445.
2) alpha-D-Glucose 6-phosphate <=> D-Fructose 6-phosphate. Reaction R13199 (F5544_40240), as in step 9 of reaction sequence 2.
3) D-Fructose 6-phosphate => D-Fructose 1,6-bisphosphate. ATP + D-Fructose 6-phosphate <=> ADP + D-Fructose 1,6-bisphosphate (R00756, EC 2.7.1.11). Catalysed by 6-phosphofructokinase 2: F5544_23340; ATP-dependent phosphofructokinase / diphosphate-dependent phosphofructokinase: F5544_34575.
4) D-Fructose 1,6-bisphosphate <=> Glycerone phosphate + D-Glyceraldehyde 3-phosphate. Reaction R01068 (F5544_41815, fbaA), as in step 5 of reaction sequence 1.
5) Glycerone phosphate <=> D-Glyceraldehyde 3-phosphate. Reaction R01015 (F5544_27700), as in step 4 of reaction sequence 1.
6) D-Glyceraldehyde 3-phosphate <=> 3-Phospho-D-glyceroyl phosphate. Reaction R01061 (gap), as in step 3 of reaction sequence 1.
7) 3-Phospho-D-glyceroyl phosphate <=> 3-Phospho-D-glycerate. Reaction R01512 (pgk), as in step 2 of reaction sequence 1.
8) 3-Phospho-D-glycerate <=> 2-Phospho-D-glycerate. 2-Phospho-D-glycerate <=> 3-Phospho-D-glycerate (R01518, EC 5.4.2.11). Catalysed by 2,3-bisphosphoglycerate-dependent phosphoglycerate mutase: F5544_41450.
9) 2-Phospho-D-glycerate <=> Phosphoenolpyruvate. 2-Phospho-D-glycerate <=> Phosphoenolpyruvate + H2O (R00658, EC 4.2.1.11). Catalysed by enolase 1/2/3: F5544_39320.
10) Phosphoenolpyruvate => Pyruvate. ATP + Pyruvate <=> ADP + Phosphoenolpyruvate (R00200, EC 2.7.1.40). Catalysed by pyruvate kinase: pyk (F5544_15970).

[Reaction sequence 4]
1) Acetyl-CoA + Oxaloacetate <=> Citrate. Citrate + CoA <=> Acetyl-CoA + H2O + Oxaloacetate (R00351, EC 2.3.3.1). Catalysed by citrate synthase: F5544_03635, F5544_03650, F5544_04085.
2) Citrate => Isocitrate. Citrate <=> cis-Aconitate + H2O (R01325, EC 4.2.1.3). Catalysed by aconitate hydratase: F5544_13370, acnA (F5544_27340). Then: Isocitrate <=> cis-Aconitate + H2O (R01900, EC 4.2.1.3). Catalysed by aconitate hydratase: F5544_13370, acnA. Alternatively: Citrate <=> Isocitrate (R01324, EC 4.2.1.3). Catalysed by aconitate hydratase: F5544_13370, acnA.
3) Isocitrate => 2-Oxoglutarate. Isocitrate + NADP+ <=> Oxalosuccinate + NADPH + H+ (R01899, EC 1.1.1.42). Catalysed by isocitrate dehydrogenase: F5544_06130. Then: Oxalosuccinate <=> 2-Oxoglutarate + CO2 (R00268, EC 1.1.1.42). Catalysed by isocitrate dehydrogenase: F5544_06130. Alternatively: Isocitrate + NADP+ <=> 2-Oxoglutarate + CO2 + NADPH + H+ (R00267, EC 1.1.1.42). Catalysed by isocitrate dehydrogenase: F5544_06130.
4) 2-Oxoglutarate + Enzyme N6-(lipoyl)lysine => [Dihydrolipoyllysine-residue succinyltransferase] S-succinyldihydrolipoyllysine. 2-Oxoglutarate + Thiamin diphosphate <=> 3-Carboxy-1-hydroxypropyl-ThPP + CO2 (R00621, EC 1.2.4.2). Catalysed by multifunctional 2-oxoglutarate metabolism enzyme: F5544_37475. Then: 3-Carboxy-1-hydroxypropyl-ThPP + Enzyme N6-(lipoyl)lysine <=> [Dihydrolipoyllysine-residue succinyltransferase] S-succinyldihydrolipoyllysine + Thiamin diphosphate (R03316, EC 1.2.4.2). Catalysed by multifunctional 2-oxoglutarate metabolism enzyme: F5544_37475. Alternatively: 2-Oxoglutarate + Enzyme N6-(lipoyl)lysine <=> [Dihydrolipoyllysine-residue succinyltransferase] S-succinyldihydrolipoyllysine + CO2 (R01700, EC 1.2.4.2). Catalysed by multifunctional 2-oxoglutarate metabolism enzyme: F5544_37475.
5) [Dihydrolipoyllysine-residue succinyltransferase] S-succinyldihydrolipoyllysine => Succinyl-CoA + Enzyme N6-(dihydrolipoyl)lysine. Succinyl-CoA + Enzyme N6-(dihydrolipoyl)lysine <=> CoA + [Dihydrolipoyllysine-residue succinyltransferase] S-succinyldihydrolipoyllysine (R02570, EC 2.3.1.61). Catalysed by multifunctional 2-oxoglutarate metabolism enzyme: F5544_37475.
6) Enzyme N6-(dihydrolipoyl)lysine => Enzyme N6-(lipoyl)lysine. Enzyme N6-(dihydrolipoyl)lysine + NAD+ <=> Enzyme N6-(lipoyl)lysine + NADH + H+ (R07618, EC 1.8.1.4). Catalysed by dihydrolipoyl dehydrogenase: lpdA (F5544_18910), lpdA (F5544_41940).
  Alternative to steps 4-5: 2-Oxoglutarate <=> Succinyl-CoA. 2 Reduced ferredoxin + Succinyl-CoA + CO2 + 2 H+ <=> 2 Oxidized ferredoxin + 2-Oxoglutarate + CoA (R01197, EC 1.2.7.11, 1.2.7.3). Catalysed by 2-oxoglutarate/2-oxoacid ferredoxin oxidoreductase subunit alpha: F5544_28135; 2-oxoglutarate/2-oxoacid ferredoxin oxidoreductase subunit beta: F5544_28140.
7) Succinyl-CoA <=> Succinate. ATP + Succinate + CoA <=> ADP + Orthophosphate + Succinyl-CoA (R00405, EC 6.2.1.5). Catalysed by succinyl-CoA synthetase alpha subunit: sucD (F5544_40195); succinyl-CoA synthetase beta subunit: sucC (F5544_40200).
8) Succinate <=> Fumarate. Quinone + Succinate <=> Hydroquinone + Fumarate (R02164, EC 1.3.5.1). Catalysed by succinate dehydrogenase flavoprotein subunit: F5544_06430, F5544_44975; succinate dehydrogenase iron-sulfur subunit: sdhB (F5544_06425), F5544_44980; succinate dehydrogenase cytochrome b subunit: sdhC (F5544_06440).
9) Fumarate <=> (S)-Malate. (S)-Malate <=> Fumarate + H2O (R01082, EC 4.2.1.2). Catalysed by fumarate hydratase, class I: F5544_26870; fumarate hydratase, class II: F5544_38335.
10) (S)-Malate => Oxaloacetate. (S)-Malate + NAD+ <=> Oxaloacetate + NADH + H+ (R00342, EC 1.1.1.37). Catalysed by malate dehydrogenase: F5544_28155. Alternatively: (S)-Malate + Quinone <=> Oxaloacetate + Hydroquinone (R00361, EC 1.1.5.4). Catalysed by malate dehydrogenase (quinone): mqo (F5544_32610).

[Reaction sequence 5 (genes listed for only part of it)]
1) Oxaloacetate + Propanoyl-CoA <=> 2-Methylcitrate. Reaction R00931.
2) 2-Methylcitrate => 2-Methyl-trans-aconitate. Reaction R11263.
3) 2-Methyl-trans-aconitate => (Z)-But-2-ene-1,2,3-tricarboxylate. Reaction R11264.
  Alternative to steps 2-3: 2-Methylcitrate => (Z)-But-2-ene-1,2,3-tricarboxylate. 2-Methylcitrate <=> (Z)-But-2-ene-1,2,3-tricarboxylate + H2O (R04424, EC 4.2.1.79). Catalysed by 2-methylcitrate dehydratase: F5544_04095.
4) (Z)-But-2-ene-1,2,3-tricarboxylate <=> (2S,3R)-3-Hydroxybutane-1,2,3-tricarboxylate. (2S,3R)-3-Hydroxybutane-1,2,3-tricarboxylate <=> (Z)-But-2-ene-1,2,3-tricarboxylate + H2O (R04425, EC 4.2.1.99). Catalysed by aconitate hydratase A / 2-methylisocitrate dehydratase: acnA.
5) (2S,3R)-3-Hydroxybutane-1,2,3-tricarboxylate <=> Succinate. (2S,3R)-3-Hydroxybutane-1,2,3-tricarboxylate <=> Pyruvate + Succinate (R00409, EC 4.1.3.30). Catalysed by isocitrate/methylisocitrate lyase: aceA (F5544_41670); methylisocitrate lyase: prpB (F5544_04090).
6) Succinate <=> Fumarate. Reaction R02164 (F5544_06430, F5544_44975, sdhB, F5544_44980, sdhC), as in step 8 of reaction sequence 4.
7) Fumarate <=> (S)-Malate. Reaction R01082 (F5544_26870, F5544_38335), as in step 9 of reaction sequence 4.
8) (S)-Malate => Oxaloacetate. Reaction R00342 (F5544_28155), as in step 10 of reaction sequence 4. Alternatively: Reaction R00361 (mqo), as in step 10 of reaction sequence 4.

[Reaction sequence 6]
1) Acetyl-CoA + Oxaloacetate <=> Citrate. Reaction R00351 (F5544_03635, F5544_03650, F5544_04085), as in step 1 of reaction sequence 4.
2) Citrate => cis-Aconitate. Reaction R01325 (F5544_13370, acnA), as in step 2 of reaction sequence 4.
3) cis-Aconitate => Isocitrate. Reaction R01900 (F5544_13370, acnA), as in step 2 of reaction sequence 4.
4) Isocitrate => Glyoxylate. Isocitrate <=> Succinate + Glyoxylate (R00479, EC 4.1.3.1). Catalysed by isocitrate/methylisocitrate lyase: aceA.
5) Acetyl-CoA + Glyoxylate <=> (S)-Malate. (S)-Malate + CoA <=> Acetyl-CoA + H2O + Glyoxylate (R00472, EC 2.3.3.9). Catalysed by malate synthase: F5544_20620.
6) (S)-Malate <=> Oxaloacetate. Reaction R00342 (F5544_28155), as in step 10 of reaction sequence 4.

[Reaction sequence 7]
1) Glycine + Lipoylprotein <=> [Protein]-S8-aminomethyldihydrolipoyllysine + CO2 (R03425, EC 1.4.4.2). Catalysed by glycine cleavage system P protein (glycine dehydrogenase): gcvP (F5544_20560).
2) [Protein]-S8-aminomethyldihydrolipoyllysine + Tetrahydrofolate <=> Dihydrolipoylprotein + 5,10-Methylenetetrahydrofolate + Ammonia (R04125, EC 2.1.2.10). Catalysed by glycine cleavage system T protein (aminomethyltransferase): gcvT (F5544_14880).
3) Dihydrolipoylprotein => Lipoylprotein. Dihydrolipoylprotein + NAD+ <=> Lipoylprotein + NADH + H+ (R03815, EC 1.8.1.4). Catalysed by dihydrolipoyl dehydrogenase: lpdA.
4) From the substrate of step 2: Glycine + Tetrahydrofolate => Ammonia + 5,10-Methylenetetrahydrofolate. Glycine + Tetrahydrofolate + NAD+ <=> 5,10-Methylenetetrahydrofolate + Ammonia + CO2 + NADH + H+ (R01221, EC 1.4.1.27). Catalysed by glycine cleavage system P protein (glycine dehydrogenase): gcvP; dihydrolipoyl dehydrogenase: lpdA; glycine cleavage system T protein (aminomethyltransferase): gcvT; glycine cleavage system H protein: gcvH (F5544_20525).

[Reaction sequence 8]
1) 3-Phospho-D-glycerate => 3-Phosphonooxypyruvate. 3-Phospho-D-glycerate + NAD+ <=> 3-Phosphonooxypyruvate + NADH + H+ (R01513, EC 1.1.1.95). Catalysed by D-3-phosphoglycerate dehydrogenase / 2-oxoglutarate reductase: F5544_34320.
2) 3-Phosphonooxypyruvate => O-Phospho-L-serine. O-Phospho-L-serine + 2-Oxoglutarate <=> 3-Phosphonooxypyruvate + L-Glutamate (R04173, EC 2.6.1.52). Catalysed by phosphoserine aminotransferase: F5544_03620.
3) O-Phospho-L-serine => L-Serine. O-Phospho-L-serine + H2O <=> L-Serine + Orthophosphate (R00582, EC 3.1.3.3). Catalysed by phosphoserine phosphatase: F5544_04070, serB (F5544_34860).

[Reaction sequence 9]
1) Propanoyl-CoA => (S)-Methylmalonyl-CoA. ATP + Propanoyl-CoA + HCO3- <=> ADP + Orthophosphate + (S)-Methylmalonyl-CoA (R01859, EC 6.4.1.3). Catalysed by acetyl-CoA/propionyl-CoA/long-chain acyl-CoA carboxylase, biotin carboxylase, biotin carboxyl carrier protein: F5544_06770, F5544_38650; acetyl-CoA/propionyl-CoA carboxylase carboxyl transferase subunit: F5544_14425; propionyl-CoA/long-chain acyl-CoA carboxylase carboxyl transferase subunit: F5544_06795; acyl-CoA carboxylase epsilon subunit: F5544_06790.
2) (S)-Methylmalonyl-CoA => (R)-Methylmalonyl-CoA. (R)-Methylmalonyl-CoA <=> (S)-Methylmalonyl-CoA (R02765, EC 5.1.99.1). Catalysed by methylmalonyl-CoA/ethylmalonyl-CoA epimerase: mce (F5544_07620).
3) (R)-Methylmalonyl-CoA <=> Succinyl-CoA (R00833, EC 5.4.99.2). Catalysed by methylmalonyl-CoA mutase: F5544_20885, scpA (F5544_20890).

[Reaction sequence 10]
1) Acetyl-CoA <=> Acetyl phosphate. Acetyl-CoA + Orthophosphate <=> CoA + Acetyl phosphate (R00230, EC 2.3.1.8). Catalysed by phosphate acetyltransferase: F5544_42520.
2) Acetyl phosphate <=> Acetate. ATP + Acetate <=> ADP + Acetyl phosphate (R00315, EC 2.7.2.1). Catalysed by acetate kinase: F5544_42515.

[Reaction sequence 11 (genes listed for only part of it)]
1) Acetyl-CoA <=> Pyruvate. 2 Reduced ferredoxin + Acetyl-CoA + CO2 + 2 H+ <=> 2 Oxidized ferredoxin + Pyruvate + CoA (R01196, EC 1.2.7.11). Catalysed by 2-oxoglutarate/2-oxoacid ferredoxin oxidoreductase subunit alpha: F5544_28135; 2-oxoglutarate/2-oxoacid ferredoxin oxidoreductase subunit beta: F5544_28140.
2) Pyruvate => Phosphoenolpyruvate. ATP + Pyruvate + H2O <=> AMP + Phosphoenolpyruvate + Orthophosphate (R00199, EC 2.7.9.2). Catalysed by pyruvate, water dikinase: F5544_23250, ppsA (F5544_23255), F5544_30085.
3) Phosphoenolpyruvate => Oxaloacetate. Orthophosphate + Oxaloacetate <=> H2O + Phosphoenolpyruvate + CO2 (R00345, EC 4.1.1.31). Catalysed by phosphoenolpyruvate carboxylase: F5544_16420.
  Alternative to steps 2-3: Pyruvate => Oxaloacetate. ATP + Pyruvate + HCO3- <=> ADP + Orthophosphate + Oxaloacetate (R00344, EC 6.4.1.1). Catalysed by pyruvate carboxylase: F5544_34090.
4) Oxaloacetate <=> (S)-Malate. Reaction R00342 (F5544_28155), as in step 10 of reaction sequence 4.
5) (S)-Malate <=> Fumarate. Reaction R01082 (F5544_26870, F5544_38335), as in step 9 of reaction sequence 4.
6) Fumarate <=> Succinate. Reaction R02164 (F5544_06430, F5544_44975, sdhB, F5544_44980, sdhC), as in step 8 of reaction sequence 4.
7) Succinate <=> Succinyl-CoA. Reaction R00405 (sucD, sucC), as in step 7 of reaction sequence 4.
8) Succinyl-CoA <=> 2-Oxoglutarate. Reaction R01197 (F5544_28135, F5544_28140), as in the alternative to steps 4-5 of reaction sequence 4.
9) 2-Oxoglutarate <=> Isocitrate. Reaction R00267 (F5544_06130), as in step 3 of reaction sequence 4.
10) Isocitrate => cis-Aconitate. Reaction R01900 (F5544_13370, acnA), as in step 2 of reaction sequence 4.
11) cis-Aconitate => Citrate. Reaction R01325 (F5544_13370, acnA), as in step 2 of reaction sequence 4.
12) Citrate => (3S)-Citryl-CoA. Reaction R01322.
13) (3S)-Citryl-CoA => Oxaloacetate + Acetyl-CoA. Reaction R00354.

[Reaction sequence 12 (genes listed for only part of it)]
1) D-Ribulose 1,5-bisphosphate => 2-Phosphoglycolate + 3-Phospho-D-glycerate. D-Ribulose 1,5-bisphosphate + Oxygen <=> 3-Phospho-D-glycerate + 2-Phosphoglycolate (R03140, EC 4.1.1.39). Catalysed by ribulose-bisphosphate carboxylase large chain: F5544_21830; ribulose-bisphosphate carboxylase small chain: F5544_21835.
2) 2-Phosphoglycolate => Glycolate. Reaction R01334.
3) Glycolate + Oxygen => Glyoxylate + Hydrogen peroxide. Reaction R00475.
4) Hydrogen peroxide => Oxygen. 2 Hydrogen peroxide <=> Oxygen + 2 H2O (R00009, EC 1.11.1.6). Catalysed by catalase: F5544_01825, F5544_32935.
5) From the product of step 3: Glyoxylate + L-Glutamate => 2-Oxoglutarate + Glycine. Glycine + 2-Oxoglutarate <=> Glyoxylate + L-Glutamate (R00372, EC 2.6.1.44). Catalysed by alanine-glyoxylate transaminase / serine-glyoxylate transaminase / serine-pyruvate transaminase: F5544_13970.
  Alternative to step 5: Glyoxylate => Glycine. L-Alanine + Glyoxylate <=> Pyruvate + Glycine (R00369, EC 2.6.1.44). Catalysed by alanine-glyoxylate transaminase / serine-glyoxylate transaminase / serine-pyruvate transaminase: F5544_13970.
6) Glycine => L-Serine. 5,10-Methylenetetrahydrofolate + Glycine + H2O <=> Tetrahydrofolate + L-Serine (R00945, EC 2.1.2.1). Catalysed by glycine hydroxymethyltransferase: F5544_24835, F5544_38415.
7) L-Serine + Glyoxylate <=> Hydroxypyruvate + Glycine (R00588, EC 2.6.1.45). Catalysed by alanine-glyoxylate transaminase / serine-glyoxylate transaminase / serine-pyruvate transaminase: F5544_13970.
8) Hydroxypyruvate => D-Glycerate. Reaction R01388 or R01392.
9) D-Glycerate => 3-Phospho-D-glycerate. Reaction R01514.
10) From the product of step 7: Glycine => Ammonia. Reaction R01221 (gcvP, lpdA, gcvT, gcvH), as in step 4 of reaction sequence 7.

[Reaction sequence 13 (genes listed for only part of it)]
1) D-Gluconic acid => 2-Dehydro-3-deoxy-D-gluconate. Reaction R01538.
2) 2-Dehydro-3-deoxy-D-gluconate => 2-Dehydro-3-deoxy-6-phospho-D-gluconate. ATP + 2-Dehydro-3-deoxy-D-gluconate <=> ADP + 2-Dehydro-3-deoxy-6-phospho-D-gluconate (R01541, EC 2.7.1.45). Catalysed by 2-dehydro-3-deoxygluconokinase: F5544_16480, F5544_25600.
3) 2-Dehydro-3-deoxy-6-phospho-D-gluconate <=> D-Glyceraldehyde 3-phosphate + Pyruvate (R05605, EC 4.1.2.14). Catalysed by 2-dehydro-3-deoxyphosphogluconate aldolase / (4S)-4-hydroxy-2-oxoglutarate aldolase: eda (F5544_16495), eda (F5544_25605).
4) D-Glyceraldehyde 3-phosphate <=> 3-Phospho-D-glyceroyl phosphate. Reaction R01061 (gap), as in step 3 of reaction sequence 1.
5) 3-Phospho-D-glyceroyl phosphate <=> 3-Phospho-D-glycerate. Reaction R01512 (pgk), as in step 2 of reaction sequence 1.

[Further reactions]
  Acetyl-CoA => Malonyl-CoA. ATP + Acetyl-CoA + HCO3- <=> ADP + Orthophosphate + Malonyl-CoA (R00742, EC 6.4.1.2). Catalysed by acetyl-CoA/propionyl-CoA/long-chain acyl-CoA carboxylase, biotin carboxylase, biotin carboxyl carrier protein: F5544_06770, F5544_38650; acetyl-CoA/propionyl-CoA carboxylase carboxyl transferase subunit: F5544_14425.
  3-Hydroxypropionyl-CoA => Propenoyl-CoA. 3-Hydroxypropionyl-CoA <=> Propenoyl-CoA + H2O (R03045, EC 4.2.1.17). Catalysed by 3-hydroxyacyl-CoA dehydrogenase / enoyl-CoA hydratase / 3-hydroxybutyryl-CoA epimerase: F5544_01515.
  Crotonoyl-CoA <=> (S)-3-Hydroxybutanoyl-CoA. (S)-3-Hydroxybutanoyl-CoA <=> Crotonoyl-CoA + H2O (R03026, EC 4.2.1.150, 4.2.1.17). Catalysed by short-chain-enoyl-CoA hydratase: F5544_22140; 3-hydroxyacyl-CoA dehydrogenase / enoyl-CoA hydratase / 3-hydroxybutyryl-CoA epimerase: F5544_01515.
  (S)-3-Hydroxybutanoyl-CoA <=> Acetoacetyl-CoA. (S)-3-Hydroxybutanoyl-CoA + NAD+ <=> Acetoacetyl-CoA + NADH + H+ (R01975, EC 1.1.1.35). Catalysed by 3-hydroxyacyl-CoA dehydrogenase / enoyl-CoA hydratase / 3-hydroxybutyryl-CoA epimerase: F5544_01515.
  Acetoacetyl-CoA <=> Acetyl-CoA. 2 Acetyl-CoA <=> CoA + Acetoacetyl-CoA (R00238, EC 2.3.1.9). Catalysed by acetyl-CoA C-acetyltransferase: F5544_01510, F5544_02735, F5544_02800, F5544_02820, F5544_07625, F5544_38930, F5544_43720, F5544_44045.
  (2S)-Ethylmalonyl-CoA <=> (2R)-Ethylmalonyl-CoA (R09979, EC 5.1.99.1). Catalysed by methylmalonyl-CoA/ethylmalonyl-CoA epimerase: mce.
  (S)-Malate <=> Pyruvate. (S)-Malate + NAD+ <=> Pyruvate + CO2 + NADH + H+ (R00214, EC 1.1.1.38). Catalysed by malate dehydrogenase (oxaloacetate-decarboxylating): F5544_33410, F5544_37590.
  Acetate => Acetyl-CoA. ATP + Acetate + CoA <=> AMP + Diphosphate + Acetyl-CoA (R00235, EC 6.2.1.1). Catalysed by acetyl-CoA synthetase: acs (F5544_01955), acs (F5544_15515), F5544_33820.
  10-Formyltetrahydrofolate => 5,10-Methenyltetrahydrofolate. 5,10-Methenyltetrahydrofolate + H2O <=> 10-Formyltetrahydrofolate + H+ (R01655, EC 3.5.4.9). Catalysed by methylenetetrahydrofolate dehydrogenase (NADP+) / methenyltetrahydrofolate cyclohydrolase: F5544_27005; methenyltetrahydrofolate cyclohydrolase: F5544_26930.
  5,10-Methenyltetrahydrofolate => 5,10-Methylenetetrahydrofolate. 5,10-Methylenetetrahydrofolate + NADP+ <=> 5,10-Methenyltetrahydrofolate + NADPH (R01220, EC 1.5.1.5). Catalysed by methylenetetrahydrofolate dehydrogenase (NADP+) / methenyltetrahydrofolate cyclohydrolase: F5544_27005.
  5,10-Methylenetetrahydrofolate => 5-Methyltetrahydrofolate. 5-Methyltetrahydrofolate + NAD+ <=> 5,10-Methylenetetrahydrofolate + NADH + H+ (R07168, EC 1.5.1.54). Catalysed by methylenetetrahydrofolate reductase (NADH): F5544_15130.
  Propanoyl-CoA => Propenoyl-CoA. Propanoyl-CoA + Oxygen <=> Propenoyl-CoA + Hydrogen peroxide (R12356, EC 1.3.3.6). Catalysed by acyl-CoA oxidase: F5544_20495.
  3-Oxopropanoate => Acetyl-CoA. 3-Oxopropanoate + CoA + NAD+ <=> Acetyl-CoA + CO2 + NADH + H+ (R00705, EC 1.2.1.18, 1.2.1.27). Catalysed by malonate-semialdehyde dehydrogenase (acetylating) / methylmalonate-semialdehyde dehydrogenase: mmsA (F5544_07170), mmsA (F5544_32455).
  3-Oxopropanoate => Acetyl-CoA. 3-Oxopropanoate + CoA + NADP+ <=> Acetyl-CoA + CO2 + NADPH + H+ (R00706, EC 1.2.1.18). Catalysed by malonate-semialdehyde dehydrogenase (acetylating) / methylmalonate-semialdehyde dehydrogenase: mmsA.
  O-Acetyl-L-serine + Hydrogen sulfide => L-Cysteine. O-Acetyl-L-serine + Hydrogen sulfide <=> L-Cysteine + Acetate (R00897, EC 2.5.1.47). Catalysed by cysteine synthase: F5544_41195.
  D-Ribose 5-phosphate <=> 5-Phospho-alpha-D-ribose 1-diphosphate. ATP + D-Ribose 5-phosphate <=> AMP + 5-Phospho-alpha-D-ribose 1-diphosphate (R01049, EC 2.7.6.1). Catalysed by ribose-phosphate pyrophosphokinase: F5544_39465.
  Pyruvate => Acetyl-CoA. Pyruvate + CoA + NAD+ <=> Acetyl-CoA + CO2 + NADH + H+ (R00209, EC 1.2.1.104). Catalysed by pyruvate dehydrogenase E1 component subunit alpha: pdhA (F5544_18905); pyruvate dehydrogenase E1 component subunit beta: F5544_18900; pyruvate dehydrogenase E1 component: aceE (F5544_14400), F5544_18325; dihydrolipoyl dehydrogenase: lpdA; pyruvate dehydrogenase E2 component (dihydrolipoyllysine-residue acetyltransferase): sucB (F5544_14860), F5544_18895.
  Butanoyl-CoA => Crotonoyl-CoA. Butanoyl-CoA + FAD <=> FADH2 + Crotonoyl-CoA (R01175, EC 1.3.3.6). Catalysed by acyl-CoA oxidase: F5544_20495.
  Crotonoyl-CoA => Butanoyl-CoA. Butanoyl-CoA + NADP+ <=> Crotonoyl-CoA + NADPH + H+ (R09738, EC 1.3.1.86). Catalysed by crotonyl-CoA reductase: ccrA (F5544_31360).
  (S)-3-Hydroxybutanoyl-CoA <=> Acetoacetyl-CoA. (S)-3-Hydroxybutanoyl-CoA + NADP+ <=> Acetoacetyl-CoA + NADPH + H+ (R01976, EC 1.1.1.157). Catalysed by 3-hydroxybutyryl-CoA dehydrogenase: F5544_41665.
  2-Oxoglutarate => Succinyl-CoA. 2-Oxoglutarate + CoA + NAD+ <=> Succinyl-CoA + CO2 + NADH + H+ (R08549, EC 1.2.1.105). Catalysed by dihydrolipoyl dehydrogenase: lpdA; multifunctional 2-oxoglutarate metabolism enzyme: F5544_37475.
  alpha-D-Glucose 6-phosphate <=> beta-D-Fructose 6-phosphate (R02740, EC 5.3.1.9). Catalysed by glucose-6-phosphate isomerase: F5544_40240.
  L-Serine => Ammonia + Pyruvate. L-Serine <=> Pyruvate + Ammonia (R00220, EC 4.3.1.17, 4.3.1.19). Catalysed by L-serine dehydratase: F5544_24830; threonine dehydratase: F5544_11105, F5544_11130, F5544_12035, ilvA (F5544_15580), F5544_16810.
  D-Gluconic acid => 6-Phospho-D-gluconate. ATP + D-Gluconic acid <=> ADP + 6-Phospho-D-gluconate (R01737, EC 2.7.1.12). Catalysed by gluconokinase: F5544_19650.
  Formaldehyde => Formate. S-(Hydroxymethyl)glutathione + NAD+ <=> S-Formylglutathione + NADH + H+ (R06983, EC 1.1.1.284). Catalysed by S-(hydroxymethyl)glutathione dehydrogenase / alcohol dehydrogenase: F5544_13920.
  Formamide => Formate + Ammonia. Formamide + H2O <=> Formate + Ammonia (R00524, EC 3.5.1.49). Catalysed by formamidase: F5544_37275.
  D-Glucono-1,5-lactone => D-Gluconic acid. D-Glucono-1,5-lactone + H2O <=> D-Gluconic acid (R01519, EC 3.1.1.17). Catalysed by gluconolactonase: F5544_36150.

[Other genes on the map]
  F5544_17295: alcohol dehydrogenase catalytic domain-containing protein [K22969; EC 1.1.1.47]

The pathway described above: Carbon metabolism - Nocardia arthritidis
KEGG pathway nah01200
Class: Pathway map

[Modules complete in this genome]
  Serine biosynthesis, glycerate-3P => serine (M00020)
  Citrate cycle, first carbon oxidation, oxaloacetate => 2-oxoglutarate (M00010)
  Citrate cycle, second carbon oxidation, 2-oxoglutarate => oxaloacetate (M00011)
  Glyoxylate cycle (M00012)
  Glycolysis, core module involving three-carbon compounds (M00002)
  Pentose phosphate pathway (Pentose phosphate cycle) (M00004)
  PRPP biosynthesis, ribose-5P => PRPP (M00005)
  Pentose phosphate pathway, oxidative phase, glucose-6P => ribulose-5P (M00006)
  Glycolysis (Embden-Meyerhof pathway), glucose => pyruvate (M00001)
  Pentose phosphate pathway, non-oxidative phase, fructose-6P => ribose-5P (M00007)
  Citrate cycle (TCA cycle, Krebs cycle) (M00009)
  Propanoyl-CoA metabolism, propanoyl-CoA => succinyl-CoA (M00741)
  Glycine cleavage system (M00621)
  Phosphate acetyltransferase-acetate kinase pathway, acetyl-CoA => acetate (M00579)
  CAM (Crassulacean acid metabolism), dark (M00168)
  Pyruvate oxidation, pyruvate => acetyl-CoA (M00307)
  Reductive pentose phosphate cycle (Calvin cycle) (M00165)
  Methylcitrate cycle (M00982)
